One subsystem of 1321369.3 (emmamglass/PATHGENN), a genome-scale metabolic model of Staphylococcus aureus Bmb9393: 3 reactions and 4 genes.
The model file names no subsystems; reactions are grouped by the subsystem or pathway that their identifiers have in BiGG, VMH, KEGG or MetaCyc, so a group may be only a fragment of its pathway.
Gene identifiers with a prefix, such as metz:METMT2_0819, appear to be sequence matches in KEGG and can belong to other species.

- ATP + L-Alanine + UDP-MurNAc => UDP-N-acetylmuramoyl-L-alanine + ADP + Phosphate + H+ in the cytosol. UDP-N-acetylmuramate:L-alanine ligase (ADP-forming) (EC 6.3.2.8), encoded by metz:METMT2_0819 or suk:SAA6008_01711.
- D-Glutamate + UDP-N-acetylmuramoyl-L-alanine + ATP => UDP-N-acetylmuramoyl-L-alanyl-D-glutamate + ADP + Phosphate + H+ in the cytosol. UDP-N-acetylmuramoyl-L-alanine:D-glutamate ligase(ADP-forming) (EC 6.3.2.9), encoded by sau:SA1026.
- L-Glutamate <=> D-Glutamate in the cytosol. Glutamate Racemase (EC 5.1.1.3), encoded by sau:SA0997.

Subsystem: D-Glutamine and D-glutamate metabolism